A KEGG organism pathway
Organism: Synechococcus sp. CBW1002 (Prokaryotes > Bacteria > Cyanobacteriota > Synechococcus)
Derived from the reference map by orthology, which does not show that the pathway is active here.
Only part of this genome's gene assignments is listed here.

[Genes]
metH (H8F24_16230): 5-methyltetrahydrofolate--homocysteine methyltransferase [K00548; EC 2.1.1.13]

Name of this pathway: Cobalamin transport and metabolism - Synechococcus sp. CBW1002
KEGG pathway synz04980
Class: Organismal Systems > Digestive system
